# Flagellar assembly - Streptomyces sp. JH002
KEGG pathway strj02040
Organism: Streptomyces sp. JH002 (Prokaryotes > Bacteria > Actinomycetota > Streptomyces)
Genes are placed on KEGG's reference pathway by orthology. The organism may not use every step.
Class: Cellular Processes > Cell motility

## Genes
* H7827_05150: RNA polymerase sigma factor [K03086]
* H7827_21510: RNA polymerase sigma factor [K03086]
* whiG (H7827_05895): (GenBank) RNA polymerase sigma factor WhiG [K02405]
